AGORA2 Moraxella catarrhalis O35E: Glyoxylate and dicarboxylate metabolism
Organism: Moraxella catarrhalis O35E
5 reactions and 8 genes.
Reactions are grouped by the subsystem they have in other AGORA2 strains.

reaction | equation | compartment | EC | gene rule | PMID
Glycoaldehyde:CO2 ligase | CO2 + glycolaldehyde → H+ + 3-hydroxypyruvate | cytoplasm | 4.1.1.40 | EA1_RS02340 | -
glu-L[c]:ferredoxin oxidoreductase (transaminating) | Oxidized ferredoxin + 2 L-glutamate ⇌ 2-Oxoglutarate + Reduced ferredoxin + L-glutamine | cytoplasm | 1.4.7.1 | 857571.5.127_5.peg | -
Glyoxylate synthase, reversible | CoA + H+ + L-malate ⇌ Acetyl-CoA + glyoxylate + H2O | cytoplasm | 2.3.3.9 | 857571.5.1563_45.peg | -
Glyoxylate Oxidase | glyoxylate + H2O + NAD+ → 2 H+ + NADH + oxalate(2-) | cytoplasm | - | EA1_RS02570 or EA1_RS02565 or WP_003669178.1 | -
Phosphoglycolate Phosphatase | 2-phosphonatoglycolate(3-) + H2O → glycolate + phosphate | cytoplasm | 3.1.3.18 | EA1_RS01710 or DQN50_RS08535 | -